Pathway: Biosynthesis of secondary metabolites - Chlorobium phaeobacteroides BS1 (part 2 of 3)
KEGG pathway cpb01110
Organism: Chlorobium phaeobacteroides BS1 (Prokaryotes > Bacteria > Chlorobiota > Chlorobium)
Genes are placed on KEGG's reference pathway by orthology. The organism may not use every step.

## Siroheme biosynthesis, glutamyl-tRNA => siroheme (module M00846, partly present)
Step 3: 5-Aminolevulinate <=> Porphobilinogen. Reaction R00036 (Cphamn1_0923), as in step 4 of module M00121.
Step 4: Porphobilinogen <=> Hydroxymethylbilane. Reaction R00084 (Cphamn1_0933), as in step 5 of module M00121.
Step 5: Hydroxymethylbilane <=> Uroporphyrinogen III. Reaction R03165 (Cphamn1_0932, Cphamn1_1843), as in step 6 of module M00121.
Step 6: Uroporphyrinogen III <=> Precorrin 2. 2 S-Adenosyl-L-methionine + Uroporphyrinogen III <=> 2 S-Adenosyl-L-homocysteine + Precorrin 2 (R03194, EC 2.1.1.107). Catalysed by uroporphyrinogen III methyltransferase / synthase: Cphamn1_1843.
Step 7: Precorrin 2 <=> Sirohydrochlorin. Precorrin 2 + NAD+ <=> Sirohydrochlorin + NADH + H+ (R03947, EC 1.3.1.76). Catalysed by precorrin-2 dehydrogenase: Cphamn1_1844.
Step 8: Sirohydrochlorin <=> Siroheme. Reaction R02864. No gene is listed for this step.

## Shikimate pathway, phosphoenolpyruvate + erythrose-4P => chorismate (module M00022, partly present)
Step 1: Phosphoenolpyruvate + D-Erythrose 4-phosphate <=> 2-Dehydro-3-deoxy-D-arabino-heptonate 7-phosphate. Phosphoenolpyruvate + D-Erythrose 4-phosphate + H2O <=> 2-Dehydro-3-deoxy-D-arabino-heptonate 7-phosphate + Orthophosphate (R01826, EC 2.5.1.54). Catalysed by 3-deoxy-7-phosphoheptulonate synthase: Cphamn1_1126.
Step 2: 2-Dehydro-3-deoxy-D-arabino-heptonate 7-phosphate <=> 3-Dehydroquinate. 2-Dehydro-3-deoxy-D-arabino-heptonate 7-phosphate <=> 3-Dehydroquinate + Orthophosphate (R03083, EC 4.2.3.4). Catalysed by 3-dehydroquinate synthase: Cphamn1_0959.
Step 3: 3-Dehydroquinate <=> 3-Dehydroshikimate. 3-Dehydroquinate <=> 3-Dehydroshikimate + H2O (R03084, EC 4.2.1.10). Catalysed by 3-dehydroquinate dehydratase II: Cphamn1_1436.
Step 4: 3-Dehydroshikimate <=> Shikimate. Reaction R02413. No gene is listed for this step.
Step 5: Shikimate <=> Shikimate 3-phosphate. ATP + Shikimate <=> ADP + Shikimate 3-phosphate (R02412, EC 2.7.1.71). Catalysed by shikimate kinase: Cphamn1_0960.
Step 6: Shikimate 3-phosphate <=> 5-O-(1-Carboxyvinyl)-3-phosphoshikimate. Phosphoenolpyruvate + Shikimate 3-phosphate <=> Orthophosphate + 5-O-(1-Carboxyvinyl)-3-phosphoshikimate (R03460, EC 2.5.1.19). Catalysed by 3-phosphoshikimate 1-carboxyvinyltransferase: Cphamn1_2175.
Step 7: 5-O-(1-Carboxyvinyl)-3-phosphoshikimate <=> Chorismate. 5-O-(1-Carboxyvinyl)-3-phosphoshikimate <=> Chorismate + Orthophosphate (R01714, EC 4.2.3.5). Catalysed by chorismate synthase: Cphamn1_0922.

## Ornithine-ammonia cycle (module M00978, partly present)
Step 1: Ammonia <=> L-Glutamine. ATP + L-Glutamate + Ammonia <=> ADP + Orthophosphate + L-Glutamine (R00253, EC 6.3.1.2). Catalysed by glutamine synthetase: Cphamn1_0953.
Step 2: L-Glutamine <=> Carbamoyl phosphate. 2 ATP + L-Glutamine + HCO3- + H2O <=> 2 ADP + Orthophosphate + L-Glutamate + Carbamoyl phosphate (R00575, EC 6.3.5.5). Catalysed by carbamoyl-phosphate synthase large subunit: Cphamn1_0534, Cphamn1_0628; carbamoyl-phosphate synthase small subunit: Cphamn1_2349.
Step 3: Carbamoyl phosphate <=> L-Citrulline. Carbamoyl phosphate + L-Ornithine <=> Orthophosphate + L-Citrulline (R01398, EC 2.1.3.3). Catalysed by ornithine carbamoyltransferase: Cphamn1_1334.
Step 4: L-Citrulline <=> N-(L-Arginino)succinate. ATP + L-Citrulline + L-Aspartate <=> AMP + Diphosphate + N-(L-Arginino)succinate (R01954, EC 6.3.4.5). Catalysed by argininosuccinate synthase: Cphamn1_1332.
Step 5: N-(L-Arginino)succinate <=> L-Arginine. N-(L-Arginino)succinate <=> Fumarate + L-Arginine (R01086, EC 4.3.2.1). Catalysed by argininosuccinate lyase: Cphamn1_1327.
Step 6: L-Arginine <=> CO2 + Ammonia. Reaction R13308. No gene is listed for this step.

## Glyoxylate cycle (module M00012, partly present)
Step 1: Acetyl-CoA + Oxaloacetate <=> Citrate. Citrate + CoA <=> Acetyl-CoA + H2O + Oxaloacetate (R00351, EC 2.3.3.1). Catalysed by citrate synthase: Cphamn1_2068.
Step 2: Citrate <=> cis-Aconitate. Citrate <=> cis-Aconitate + H2O (R01325, EC 4.2.1.3). Catalysed by aconitate hydratase 2 / 2-methylisocitrate dehydratase: Cphamn1_1817; aconitate hydratase A / 2-methylisocitrate dehydratase: Cphamn1_2466.
Step 3: cis-Aconitate <=> Isocitrate. Isocitrate <=> cis-Aconitate + H2O (R01900, EC 4.2.1.3). Catalysed by aconitate hydratase 2 / 2-methylisocitrate dehydratase: Cphamn1_1817; aconitate hydratase A / 2-methylisocitrate dehydratase: Cphamn1_2466.
Step 4: Isocitrate <=> Glyoxylate. Reaction R00479. No gene is listed for this step.
Step 5: Acetyl-CoA + Glyoxylate => (S)-Malate. Reaction R00472 or R00473 then R10612. No gene is listed for this step.
Step 6: (S)-Malate <=> Oxaloacetate. (S)-Malate + NAD+ <=> Oxaloacetate + NADH + H+ (R00342, EC 1.1.1.37). Catalysed by malate dehydrogenase: Cphamn1_0832.

## Pantothenate biosynthesis, valine/L-aspartate => pantothenate (module M00119, partly present)
Step 1: L-Valine <=> 3-Methyl-2-oxobutanoic acid. Reaction R01214 (Cphamn1_0607), as in step 5 of module M00019.
Step 2: 3-Methyl-2-oxobutanoic acid <=> 2-Dehydropantoate. 5,10-Methylenetetrahydrofolate + 3-Methyl-2-oxobutanoic acid + H2O <=> Tetrahydrofolate + 2-Dehydropantoate (R01226, EC 2.1.2.11). Catalysed by 3-methyl-2-oxobutanoate hydroxymethyltransferase: Cphamn1_1008.
Step 3: 2-Dehydropantoate <=> (R)-Pantoate. Reaction R02472. No gene is listed for this step.
Step 4: New starting compound: L-Aspartate <=> beta-Alanine. L-Aspartate <=> beta-Alanine + CO2 (R00489, EC 4.1.1.11). Catalysed by aspartate 1-decarboxylase: Cphamn1_0412.
Step 5: (R)-Pantoate + beta-Alanine <=> Pantothenate. ATP + (R)-Pantoate + beta-Alanine <=> AMP + Diphosphate + Pantothenate (R02473, EC 6.3.2.1). Catalysed by pantoate--beta-alanine ligase: Cphamn1_0553.

## Zeaxanthin biosynthesis, lycopene => beta-carotene => zeaxanthin (module M01045, partly present)
Step 1: Lycopene <=> gamma-Carotene (R05341, EC 5.5.1.19). Catalysed by lycopene cyclase CruA: Cphamn1_0272, Cphamn1_0462.
Step 2: gamma-Carotene <=> beta-Carotene (R03824, EC 5.5.1.19). Catalysed by lycopene cyclase CruA: Cphamn1_0272, Cphamn1_0462.
Step 3: beta-Carotene <=> beta-Cryptoxanthin. Reaction R07558. No gene is listed for this step.
Step 4: beta-Cryptoxanthin <=> Zeaxanthin. Reaction R07559. No gene is listed for this step.

## Further reactions
* D-Ribulose 1,5-bisphosphate <=> 2-Phosphoglycolate + 3-Phospho-D-glycerate. D-Ribulose 1,5-bisphosphate + Oxygen <=> 3-Phospho-D-glycerate + 2-Phosphoglycolate (R03140, EC 4.1.1.39). Catalysed by ribulose-bisphosphate carboxylase large chain: Cphamn1_2007.
* 2-Phosphoglycolate <=> Glycolate. 2-Phosphoglycolate + H2O <=> Glycolate + Orthophosphate (R01334, EC 3.1.3.18). Catalysed by phosphoglycolate phosphatase: Cphamn1_0484, Cphamn1_1222.
* Glycine <=> L-Serine. 5,10-Methylenetetrahydrofolate + Glycine + H2O <=> Tetrahydrofolate + L-Serine (R00945, EC 2.1.2.1). Catalysed by glycine hydroxymethyltransferase: Cphamn1_0630.
* Glycine <=> Ammonia. Glycine + Tetrahydrofolate + NAD+ <=> 5,10-Methylenetetrahydrofolate + Ammonia + CO2 + NADH + H+ (R01221, EC 1.4.1.27). Catalysed by glycine cleavage system P protein (glycine dehydrogenase) subunit 1: Cphamn1_0592; dihydrolipoyl dehydrogenase: Cphamn1_1045; glycine cleavage system T protein (aminomethyltransferase): Cphamn1_2020; glycine cleavage system H protein: Cphamn1_0591.
* 2-Methoxy-6-all-trans-polyprenyl-1,4-benzoquinol <=> 5-Methoxy-2-methyl-3-(all-trans-polyprenyl)benzene-1,4-diol. S-Adenosyl-L-methionine + 2-Methoxy-6-all-trans-polyprenyl-1,4-benzoquinol <=> S-Adenosyl-L-homocysteine + 5-Methoxy-2-methyl-3-(all-trans-polyprenyl)benzene-1,4-diol (R09737, EC 2.1.1.201). Catalysed by demethylmenaquinone methyltransferase / 2-methoxy-6-polyprenyl-1,4-benzoquinol methylase: Cphamn1_0465.
* D-Fructose 6-phosphate <=> D-Mannose 6-phosphate. D-Mannose 6-phosphate <=> D-Fructose 6-phosphate (R00772, EC 5.3.1.8). Catalysed by mannose-1-phosphate guanylyltransferase / mannose-6-phosphate isomerase: Cphamn1_1900.
* D-Mannose 6-phosphate <=> D-Mannose 1-phosphate (R01818, EC 5.4.2.8). Catalysed by phosphomannomutase: Cphamn1_0420, Cphamn1_1902.
* D-Mannose 1-phosphate <=> GDP-mannose. GTP + D-Mannose 1-phosphate <=> Diphosphate + GDP-mannose (R00885, EC 2.7.7.13). Catalysed by mannose-1-phosphate guanylyltransferase: Cphamn1_0263; mannose-1-phosphate guanylyltransferase: Cphamn1_2266; mannose-1-phosphate guanylyltransferase / mannose-6-phosphate isomerase: Cphamn1_1900.
* Anthraniloyl-CoA <=> 2-Methylquinolin-4-ol. Anthraniloyl-CoA + 2 Malonyl-CoA <=> 2-Methylquinolin-4-ol + 3 CO2 + 3 CoA (R12049, EC 2.3.1.-). Catalysed by acyl carrier protein: Cphamn1_0179.
* Indoleglycerol phosphate <=> Indole. Indoleglycerol phosphate <=> Indole + D-Glyceraldehyde 3-phosphate (R02340, EC 4.2.1.20). Catalysed by tryptophan synthase alpha chain: Cphamn1_0786; tryptophan synthase beta chain: Cphamn1_0776; tryptophan synthase beta chain: Cphamn1_0356.
* L-Methionine <=> S-Adenosyl-L-methionine. Orthophosphate + Diphosphate + S-Adenosyl-L-methionine <=> ATP + L-Methionine + H2O (R00177, EC 2.5.1.6). Catalysed by S-adenosylmethionine synthetase: Cphamn1_1640, Cphamn1_1822.
* ADP-glucose <=> Amylose. ADP-glucose + Amylose <=> ADP + Amylose (R02421, EC 2.4.1.21). Catalysed by starch synthase: Cphamn1_2246.
* Lycopene <=> 1-Hydroxy-1,2-dihydrolycopene. Lycopene + H2O <=> 1-Hydroxy-1,2-dihydrolycopene (R07519, EC 4.2.1.131). Catalysed by carotenoid 1,2-hydratase: Cphamn1_1988.
* Anhydrorhodovibrin <=> Rhodovibrin. Anhydrorhodovibrin + H2O <=> Rhodovibrin (R07522, EC 4.2.1.131). Catalysed by carotenoid 1,2-hydratase: Cphamn1_1988.
* gamma-Carotene <=> 1'-Hydroxy-gamma-carotene. gamma-Carotene + H2O <=> 1'-Hydroxy-gamma-carotene (R07516, EC 4.2.1.131). Catalysed by carotenoid 1,2-hydratase: Cphamn1_1988.
* Prephenate <=> Phenylpyruvate. Prephenate <=> Phenylpyruvate + H2O + CO2 (R01373, EC 4.2.1.51). Catalysed by prephenate dehydratase: Cphamn1_0541.
* Phenylpyruvate <=> L-Phenylalanine. L-Phenylalanine + 2-Oxoglutarate <=> Phenylpyruvate + L-Glutamate (R00694, EC 2.6.1.1, 2.6.1.9). Catalysed by aspartate aminotransferase: Cphamn1_1110; histidinol-phosphate aminotransferase: Cphamn1_1096.
* L-Arogenate <=> L-Phenylalanine. L-Arogenate <=> L-Phenylalanine + H2O + CO2 (R00691, EC 4.2.1.51). Catalysed by prephenate dehydratase: Cphamn1_0541.
* L-Histidine => Hercynine. L-Histidine + 3 S-Adenosyl-L-methionine + H+ <=> Hercynine + 3 S-Adenosyl-L-homocysteine (R01169, EC 2.1.1.44). Catalysed by L-histidine Nalpha-methyltransferase: Cphamn1_1309.
* trans,trans-Farnesyl diphosphate <=> di-trans,poly-cis-Undecaprenyl diphosphate. trans,trans-Farnesyl diphosphate + 8 Isopentenyl diphosphate <=> di-trans,poly-cis-Undecaprenyl diphosphate + 8 Diphosphate (R06447, EC 2.5.1.31). Catalysed by undecaprenyl diphosphate synthase: Cphamn1_0435.
* trans,trans-Farnesyl diphosphate <=> all-trans-Octaprenyl diphosphate. trans,trans-Farnesyl diphosphate + 5 Isopentenyl diphosphate <=> all-trans-Octaprenyl diphosphate + 5 Diphosphate (R09248, EC 2.5.1.90). Catalysed by octaprenyl-diphosphate synthase: Cphamn1_1454.
* S-Farnesyl protein <=> Protein C-terminal S-farnesyl-L-cysteine. S-Farnesyl protein + H2O <=> Protein C-terminal S-farnesyl-L-cysteine + Peptide (R09845, EC 3.4.24.84). Catalysed by STE24 endopeptidase: Cphamn1_1728.
* Acyl-carrier protein + Malonyl-CoA <=> Malonyl-[acyl-carrier protein]. Malonyl-CoA + Acyl-carrier protein <=> CoA + Malonyl-[acyl-carrier protein] (R01626, EC 2.3.1.39). Catalysed by [acyl-carrier-protein] S-malonyltransferase: Cphamn1_0181.
* Acetyl-CoA + Oxaloacetate <=> Citrate. ATP + Citrate + CoA <=> ADP + Orthophosphate + Acetyl-CoA + Oxaloacetate (R00352, EC 2.3.3.8). Catalysed by ATP-citrate lyase alpha-subunit: Cphamn1_1351; ATP-citrate lyase beta-subunit: Cphamn1_1350.
* Acetyl-CoA <=> Malonyl-CoA. ATP + Acetyl-CoA + HCO3- <=> ADP + Orthophosphate + Malonyl-CoA (R00742, EC 6.4.1.2). Catalysed by acetyl-CoA carboxylase, biotin carboxylase subunit: Cphamn1_0321; acetyl-CoA carboxylase carboxyl transferase subunit alpha: Cphamn1_0325; acetyl-CoA carboxylase carboxyl transferase subunit beta: Cphamn1_2039; acetyl-CoA carboxylase biotin carboxyl carrier protein: Cphamn1_0322.
* Acetaldehyde <=> Acetate. Acetaldehyde + NAD+ + H2O <=> Acetate + NADH + H+ (R00710, EC 1.2.1.3). Catalysed by aldehyde dehydrogenase (NAD+): Cphamn1_2121.
* Acetate <=> Acetyl-CoA. ATP + Acetate + CoA <=> AMP + Diphosphate + Acetyl-CoA (R00235, EC 6.2.1.1). Catalysed by acetyl-CoA synthetase: Cphamn1_0550.
* Malonyl-CoA <=> Dodecanoyl-[acyl-carrier protein]. Malonyl-CoA + Acetyl-CoA <=> Dodecanoyl-[acyl-carrier protein] (R11671). Catalysed by 3-oxoacyl-[acyl-carrier protein] reductase: Cphamn1_0180, Cphamn1_1394; enoyl-[acyl-carrier protein] reductase I: Cphamn1_0798; [acyl-carrier-protein] S-malonyltransferase: Cphamn1_0181.
* L-Aspartate <=> Oxaloacetate. L-Aspartate + 2-Oxoglutarate <=> Oxaloacetate + L-Glutamate (R00355, EC 2.6.1.1). Catalysed by aspartate aminotransferase: Cphamn1_1110.
* Pyruvate <=> Acetyl-CoA. Pyruvate + CoA + NAD+ <=> Acetyl-CoA + CO2 + NADH + H+ (R00209, EC 1.2.1.104). Catalysed by dihydrolipoyl dehydrogenase: Cphamn1_1045.
* Pyruvate <=> Acetyl-CoA. 2 Reduced ferredoxin + Acetyl-CoA + CO2 + 2 H+ <=> 2 Oxidized ferredoxin + Pyruvate + CoA (R01196, EC 1.2.7.1, 1.2.7.11). Catalysed by 2-oxoglutarate/2-oxoacid ferredoxin oxidoreductase subunit alpha: Cphamn1_0327, Cphamn1_1033; 2-oxoglutarate/2-oxoacid ferredoxin oxidoreductase subunit beta: Cphamn1_0326, Cphamn1_1034; pyruvate-ferredoxin/flavodoxin oxidoreductase: Cphamn1_0589.
* Oxaloacetate <=> Phosphoenolpyruvate. GTP + Oxaloacetate <=> GDP + Phosphoenolpyruvate + CO2 (R00431, EC 4.1.1.32). Catalysed by phosphoenolpyruvate carboxykinase (GTP): Cphamn1_0033.
* Oxaloacetate <=> Phosphoenolpyruvate. ITP + Oxaloacetate <=> IDP + Phosphoenolpyruvate + CO2 (R00726, EC 4.1.1.32). Catalysed by phosphoenolpyruvate carboxykinase (GTP): Cphamn1_0033.
* Sinapyl alcohol <=> Syringyl lignin (R03919, EC 1.11.1.21). Catalysed by catalase-peroxidase: Cphamn1_0152.
* L-Tyrosine <=> 3-(4-Hydroxyphenyl)pyruvate. L-Tyrosine + 2-Oxoglutarate <=> 3-(4-Hydroxyphenyl)pyruvate + L-Glutamate (R00734, EC 2.6.1.1, 2.6.1.9). Catalysed by aspartate aminotransferase: Cphamn1_1110; histidinol-phosphate aminotransferase: Cphamn1_1096.
* Coniferyl alcohol <=> Guaiacyl lignin (R02596, EC 1.11.1.21). Catalysed by catalase-peroxidase: Cphamn1_0152.
* 4-Coumaryl alcohol <=> p-Hydroxyphenyl lignin (R04007, EC 1.11.1.21). Catalysed by catalase-peroxidase: Cphamn1_0152.
* Geranylgeranyl diphosphate <=> Phytyl diphosphate. Geranylgeranyl diphosphate + 3 H+ + 3 NADPH <=> Phytyl diphosphate + 3 NADP+ (R02063, EC 1.3.1.83). Catalysed by geranylgeranyl diphosphate/geranylgeranyl-bacteriochlorophyllide a reductase: Cphamn1_0023.
* all-trans-Neurosporene <=> Chloroxanthin. all-trans-Neurosporene + H2O <=> Chloroxanthin (R07532, EC 4.2.1.131). Catalysed by carotenoid 1,2-hydratase: Cphamn1_1988.
* Spheroidene <=> Hydroxyspheroidene. Spheroidene + H2O <=> Hydroxyspheroidene (R07536, EC 4.2.1.131). Catalysed by carotenoid 1,2-hydratase: Cphamn1_1988.
* Spheroidenone <=> Hydroxyspheroidenone. Spheroidenone + H2O <=> Hydroxyspheroidenone (R07539, EC 4.2.1.131). Catalysed by carotenoid 1,2-hydratase: Cphamn1_1988.
* Dimethylallyl diphosphate <=> tRNA containing 6-isopentenyladenosine. Dimethylallyl diphosphate + tRNA adenine <=> Diphosphate + tRNA containing 6-isopentenyladenosine (R01122, EC 2.5.1.75). Catalysed by tRNA dimethylallyltransferase: Cphamn1_1118.
* Dimethylallyl diphosphate <=> 1-Hydroxy-2-methyl-2-butenyl 4-diphosphate. Dimethylallyl diphosphate + 2 Oxidized ferredoxin + H2O <=> 1-Hydroxy-2-methyl-2-butenyl 4-diphosphate + 2 Reduced ferredoxin + 2 H+ (R08210, EC 1.17.7.4). Catalysed by 4-hydroxy-3-methylbut-2-en-1-yl diphosphate reductase: Cphamn1_0456.
* (S)-2-Acetolactate <=> (R)-Acetoin. (S)-2-Acetolactate <=> (R)-Acetoin + CO2 (R02948, EC 4.1.1.5). Catalysed by acetolactate decarboxylase: Cphamn1_1357.
* L-Valine <=> 3-Methyl-2-oxobutanoic acid. L-Valine + Pyruvate <=> 3-Methyl-2-oxobutanoic acid + L-Alanine (R01215, EC 2.6.1.66). Catalysed by alanine-synthesizing transaminase: Cphamn1_1781.
* 2-Oxoglutarate <=> Succinyl-CoA. 2 Reduced ferredoxin + Succinyl-CoA + CO2 + 2 H+ <=> 2 Oxidized ferredoxin + 2-Oxoglutarate + CoA (R01197, EC 1.2.7.11, 1.2.7.3). Catalysed by 2-oxoglutarate/2-oxoacid ferredoxin oxidoreductase subunit alpha: Cphamn1_0327, Cphamn1_1033; 2-oxoglutarate/2-oxoacid ferredoxin oxidoreductase subunit beta: Cphamn1_0326, Cphamn1_1034.
* 2-Oxoglutarate <=> Succinyl-CoA. 2-Oxoglutarate + CoA + NAD+ <=> Succinyl-CoA + CO2 + NADH + H+ (R08549, EC 1.2.1.105). Catalysed by dihydrolipoyl dehydrogenase: Cphamn1_1045.
* L-Glutamate <=> 2-Oxoglutarate. 2 L-Glutamate + NADP+ <=> L-Glutamine + 2-Oxoglutarate + NADPH + H+ (R00114, EC 1.4.1.13). Catalysed by glutamate synthase (NADPH) large chain: Cphamn1_0672; glutamate synthase (NADPH) small chain: Cphamn1_0455, Cphamn1_0673.
* L-Glutamate <=> L-Glutamyl 5-phosphate. ATP + L-Glutamate <=> ADP + L-Glutamyl 5-phosphate (R00239, EC 2.7.2.11). Catalysed by glutamate 5-kinase: Cphamn1_0894.
* L-Glutamate <=> N-Acetyl-L-glutamate. Acetyl-CoA + L-Glutamate <=> CoA + N-Acetyl-L-glutamate (R00259, EC 2.3.1.1). Catalysed by amino-acid N-acetyltransferase: Cphamn1_2308; glutamate N-acetyltransferase / amino-acid N-acetyltransferase: Cphamn1_1336.
* N-Acetyl-L-glutamate <=> N-Acetyl-L-glutamate 5-phosphate. ATP + N-Acetyl-L-glutamate <=> ADP + N-Acetyl-L-glutamate 5-phosphate (R02649, EC 2.7.2.8). Catalysed by acetylglutamate kinase: Cphamn1_1335.
* Uroporphyrinogen I <=> Coproporphyrinogen I. Uroporphyrinogen I <=> Coproporphyrinogen I + 4 CO2 (R04972, EC 4.1.1.37). Catalysed by uroporphyrinogen decarboxylase: Cphamn1_0287.
* Coproporphyrinogen III <=> Coproporphyrin III. Coproporphyrinogen III + 3 Oxygen <=> Coproporphyrin III + 3 Hydrogen peroxide (R04178, EC 1.3.3.15). Catalysed by protoporphyrinogen/coproporphyrinogen III oxidase: Cphamn1_0926.
* Protoporphyrin <=> Magnesium protoporphyrin. ATP + Protoporphyrin + Magnesium cation + H2O <=> ADP + Orthophosphate + Magnesium protoporphyrin + 2 H+ (R03877, EC 6.6.1.1). Catalysed by magnesium chelatase subunit H: Cphamn1_1048, Cphamn1_2205, Cphamn1_2207; magnesium chelatase subunit D: Cphamn1_1047; magnesium chelatase subunit I: Cphamn1_1046.
* Magnesium protoporphyrin <=> Magnesium protoporphyrin monomethyl ester. S-Adenosyl-L-methionine + Magnesium protoporphyrin <=> S-Adenosyl-L-homocysteine + Magnesium protoporphyrin monomethyl ester (R04237, EC 2.1.1.11). Catalysed by magnesium-protoporphyrin O-methyltransferase: Cphamn1_2208.
* 13(1)-Oxo-magnesium-protoporphyrin IX 13-monomethyl ester <=> Divinylprotochlorophyllide. 13(1)-Oxo-magnesium-protoporphyrin IX 13-monomethyl ester + S-Adenosyl-L-methionine <=> Divinylprotochlorophyllide + 5'-Deoxyadenosine + L-Methionine (R06270, EC 1.21.98.3). Catalysed by anaerobic magnesium-protoporphyrin IX monomethyl ester cyclase: Cphamn1_2209.
* 13(1)-Hydroxy-magnesium-protoporphyrin IX 13-monomethyl ester <=> 13(1)-Oxo-magnesium-protoporphyrin IX 13-monomethyl ester. 13(1)-Hydroxy-magnesium-protoporphyrin IX 13-monomethyl ester + S-Adenosyl-L-methionine <=> 13(1)-Oxo-magnesium-protoporphyrin IX 13-monomethyl ester + 5'-Deoxyadenosine + L-Methionine (R06269, EC 1.21.98.3). Catalysed by anaerobic magnesium-protoporphyrin IX monomethyl ester cyclase: Cphamn1_2209.
* Magnesium protoporphyrin monomethyl ester <=> 13(1)-Hydroxy-magnesium-protoporphyrin IX 13-monomethyl ester. Magnesium protoporphyrin monomethyl ester + S-Adenosyl-L-methionine + H2O <=> 13(1)-Hydroxy-magnesium-protoporphyrin IX 13-monomethyl ester + 5'-Deoxyadenosine + L-Methionine (R06268, EC 1.21.98.3). Catalysed by anaerobic magnesium-protoporphyrin IX monomethyl ester cyclase: Cphamn1_2209.
* 3-Phospho-D-glycerate <=> 3-Phospho-D-glyceroyl phosphate. ATP + 3-Phospho-D-glycerate <=> ADP + 3-Phospho-D-glyceroyl phosphate (R01512, EC 2.7.2.3). Catalysed by phosphoglycerate kinase: Cphamn1_2535.
* 3-Phospho-D-glycerate <=> 3-Phosphonooxypyruvate. 3-Phospho-D-glycerate + NAD+ <=> 3-Phosphonooxypyruvate + NADH + H+ (R01513, EC 1.1.1.95). Catalysed by D-3-phosphoglycerate dehydrogenase / 2-oxoglutarate reductase: Cphamn1_1569.
* L-Serine <=> O-Phospho-L-serine. O-Phospho-L-serine + H2O <=> L-Serine + Orthophosphate (R00582, EC 3.1.3.3). Catalysed by phosphoserine phosphatase: Cphamn1_0341.
* O-Phospho-L-serine <=> 3-Phosphonooxypyruvate. O-Phospho-L-serine + 2-Oxoglutarate <=> 3-Phosphonooxypyruvate + L-Glutamate (R04173, EC 2.6.1.52). Catalysed by phosphoserine aminotransferase: Cphamn1_1568.
* L-Serine <=> L-Cysteine. L-Serine + Hydrogen sulfide <=> L-Cysteine + H2O (R00891, EC 4.2.1.22). Catalysed by cystathionine beta-synthase: Cphamn1_2178.
* L-Serine <=> L-Cystathionine. L-Serine + L-Homocysteine <=> L-Cystathionine + H2O (R01290, EC 4.2.1.22). Catalysed by cystathionine beta-synthase: Cphamn1_2178.
* L-Homocysteine <=> L-Methionine. 5-Methyltetrahydrofolate + L-Homocysteine <=> Tetrahydrofolate + L-Methionine (R00946, EC 2.1.1.13). Catalysed by 5-methyltetrahydrofolate--homocysteine methyltransferase: Cphamn1_2093.
* 2-(2'-Methylthio)ethylmalic acid <=> 3-(2'-Methylthio)ethylmalic acid (R08620, EC 4.2.1.170). Catalysed by 3-isopropylmalate/(R)-2-methylmalate dehydratase large subunit: Cphamn1_1722.
* 2-Oxo-5-methylthiopentanoic acid <=> Homomethionine. 2-Oxo-5-methylthiopentanoic acid + L-Amino acid <=> Homomethionine + 2-Oxo acid (R08622, EC 2.6.1.-). Catalysed by branched-chain amino acid aminotransferase: Cphamn1_0607.
* 2-Phospho-D-glycerate <=> Phosphoenolpyruvate. 2-Phospho-D-glycerate <=> Phosphoenolpyruvate + H2O (R00658, EC 4.2.1.11). Catalysed by enolase 1/2/3: Cphamn1_0309.
* 2-Phospho-D-glycerate <=> 3-Phospho-D-glycerate (R01518, EC 5.4.2.11). Catalysed by 2,3-bisphosphoglycerate-dependent phosphoglycerate mutase: Cphamn1_0671.
* Ammonia <=> L-Glutamine. L-Glutamine + H2O <=> L-Glutamate + Ammonia (R00256, EC 3.5.1.2, 6.3.5.5). Catalysed by carbamoyl-phosphate synthase large subunit: Cphamn1_0534, Cphamn1_0628; carbamoyl-phosphate synthase small subunit: Cphamn1_2349; phosphoribosylformylglycinamidine synthase subunit PurQ / glutaminase: Cphamn1_1011.
* L-Proline <=> (S)-1-Pyrroline-5-carboxylate. L-Proline + NAD+ <=> (S)-1-Pyrroline-5-carboxylate + NADH + H+ (R01248, EC 1.5.1.2). Catalysed by pyrroline-5-carboxylate reductase: Cphamn1_2357.
* L-Proline <=> (S)-1-Pyrroline-5-carboxylate. L-Proline + NADP+ <=> (S)-1-Pyrroline-5-carboxylate + NADPH + H+ (R01251, EC 1.5.1.2). Catalysed by pyrroline-5-carboxylate reductase: Cphamn1_2357.
* ATP + Glycerol <=> ADP + sn-Glycerol 3-phosphate (R00847, EC 2.7.1.30). Catalysed by glycerol kinase: Cphamn1_0962.
* Links D-Glyceraldehyde and D-Glycerate. D-Glyceraldehyde + NAD+ + H2O <=> D-Glycerate + NADH + H+ (R01752, EC 1.2.1.3). Catalysed by aldehyde dehydrogenase (NAD+): Cphamn1_2121.
* CDP-diacylglycerol <=> Phosphatidylserine. CDP-diacylglycerol + L-Serine <=> CMP + Phosphatidylserine (R01800, EC 2.7.8.8). Catalysed by CDP-diacylglycerol---serine O-phosphatidyltransferase: Cphamn1_1009.
* Phosphatidylserine <=> Phosphatidylethanolamine. Phosphatidylserine <=> Phosphatidylethanolamine + CO2 (R02055, EC 4.1.1.65). Catalysed by phosphatidylserine decarboxylase: Cphamn1_0597, Cphamn1_1269.
* Phosphatidate <=> CDP-diacylglycerol. CTP + Phosphatidate <=> Diphosphate + CDP-diacylglycerol (R01799, EC 2.7.7.41). Catalysed by phosphatidate cytidylyltransferase: Cphamn1_0395.
* Phosphatidate <=> 1-Acyl-sn-glycerol 3-phosphate. Phosphatidate + CoA <=> 1-Acyl-sn-glycerol 3-phosphate + Acyl-CoA (R02241, EC 2.3.1.51). Catalysed by 1-acyl-sn-glycerol-3-phosphate acyltransferase: Cphamn1_0294, Cphamn1_1225.
* ADP <=> ATP. ATP + NDP <=> ADP + Nucleoside triphosphate (R00331, EC 2.7.4.6). Catalysed by nucleoside-diphosphate kinase: Cphamn1_2236.
* L-Glutamate 5-semialdehyde <=> L-Glutamyl 5-phosphate. L-Glutamate 5-semialdehyde + Orthophosphate + NADP+ <=> L-Glutamyl 5-phosphate + NADPH + H+ (R03313, EC 1.2.1.41). Catalysed by glutamate-5-semialdehyde dehydrogenase: Cphamn1_0861.
* N-Acetyl-L-glutamate 5-semialdehyde <=> N-Acetyl-L-glutamate 5-phosphate. N-Acetyl-L-glutamate 5-semialdehyde + Orthophosphate + NADP+ <=> N-Acetyl-L-glutamate 5-phosphate + NADPH + H+ (R03443, EC 1.2.1.38). Catalysed by N-acetyl-gamma-glutamyl-phosphate reductase: Cphamn1_1337.
* sn-Glycerol 3-phosphate <=> Glycerone phosphate. sn-Glycerol 3-phosphate + NAD+ <=> Glycerone phosphate + NADH + H+ (R00842, EC 1.1.1.94). Catalysed by glycerol-3-phosphate dehydrogenase (NAD(P)+): Cphamn1_2442.
* sn-Glycerol 3-phosphate <=> Glycerone phosphate. sn-Glycerol 3-phosphate + NADP+ <=> Glycerone phosphate + NADPH + H+ (R00844, EC 1.1.1.94). Catalysed by glycerol-3-phosphate dehydrogenase (NAD(P)+): Cphamn1_2442.
* sn-Glycerol 3-phosphate <=> 1-Acyl-sn-glycerol 3-phosphate. Acyl phosphate + sn-Glycerol 3-phosphate <=> 1-Acyl-sn-glycerol 3-phosphate + Orthophosphate (R12241, EC 2.3.1.275). Catalysed by acyl phosphate:glycerol-3-phosphate acyltransferase: Cphamn1_2443.
